Glycolysis / Gluconeogenesis in Pseudomonas putida KT2440
Subsystem of iJN1462 (nk17111025-hub/ATCC23270-GEM), a genome-scale metabolic model of Pseudomonas putida KT2440. It holds 14 reactions and 20 genes.
The model file names no subsystems; reactions are grouped by the subsystem or pathway that their identifiers have in BiGG, VMH, KEGG or MetaCyc, so a group may be only a fragment of its pathway.

1. enolase (ENO), EC 4.2.1.11
   D Glycerate 2 phosphate <=> H2O + Phosphoenolpyruvate  (cytosol)
   Genes: eno

2. pyruvate kinase (PYK), EC 2.7.1.40
   ADP + H + Phosphoenolpyruvate => ATP + Pyruvate  (cytosol)
   Genes: pyk or pykA

3. pyruvate dehydrogenase (PDH), EC 1.2.1, 1.2.1.51, 1.2.4.1
   Coenzyme_A + NAD+ + Pyruvate => Acetyl_CoA + CO2 + Nicotinamide adenine dinucleotide reduced  (cytosol)
   Genes: (aceE and aceF and lpdG) or (aceE and aceF and lpd)

4. phosphoenolpyruvate synthase (PPS), EC 2.7.9.2
   ATP + H2O + Pyruvate => AMP + 2 H + Phosphoenolpyruvate + Phosphate  (cytosol)
   Genes: ppsA

5. fructose bisphosphate aldolase (FBA), EC 4.1.2.13
   D Fructose 1 6 bisphosphate <=> Dihydroxyacetone_phosphate + Glyceraldehyde 3 phosphate  (cytosol)
   Genes: fba

6. triose phosphate isomerase (TPI), EC 5.3.1.1
   Dihydroxyacetone_phosphate <=> Glyceraldehyde 3 phosphate  (cytosol)
   Genes: tpiA

7. glyceraldehyde 3 phosphate dehydrogenase (GAPD), EC 1.2.1.12, 1.2.1.59
   Glyceraldehyde 3 phosphate + NAD+ + Phosphate <=> 3 Phospho D glyceroyl phosphate + H + Nicotinamide adenine dinucleotide reduced  (cytosol)
   Genes: gapA or gapB

8. phosphoglycerate kinase (PGK), EC 2.7.2.3
   3 Phospho D glycerate + ATP <=> 3 Phospho D glyceroyl phosphate + ADP  (cytosol)
   Genes: pgk

9. Glyceraldehyde-3-phosphate dehydrogenase (NAD(P)+) (phosphorylating) (GAPDi_nadp), EC 1.2.1.13, 1.2.1.59
   Glyceraldehyde 3 phosphate + NADP+ + Phosphate <=> 3 Phospho D glyceroyl phosphate + H + Nicotinamide adenine dinucleotide phosphate reduced  (cytosol)
   Genes: PP_0665 or PP_3443

10. fructose bisphosphatase (FBP), EC 3.1.3.11
   D Fructose 1 6 bisphosphate + H2O => D Fructose 6 phosphate + Phosphate  (cytosol)
   Genes: fbp

11. glucose 6 phosphate isomerase (PGI), EC 5.3.1.9
   D Glucose 6 phosphate <=> D Fructose 6 phosphate  (cytosol)
   Genes: pgi-I or pgi-II

12. glucose 1 phosphate adenylyltransferase (GLGC), EC 2.7.7.27
   ATP + D Glucose 1 phosphate + H => ADPglucose + Diphosphate  (cytosol)

13. hexokinase D glucoseATP (HEX1), EC 2.7.1.1, 2.7.1.2
   ATP + D_Glucose => ADP + D Glucose 6 phosphate + H  (cytosol)
   Genes: glk

14. phosphoglycerate mutase (PGM), EC 5.4.2.1, 5.4.2.11, 5.4.2.12
   D Glycerate 2 phosphate <=> 3 Phospho D glycerate  (cytosol)
   Genes: gpmI

Genes: eno, fba, fbp, gapA, gapB, glk, aceE, aceF, lpdG, lpd, pgi-I, pgi-II, pgk, gpmI, ppsA, pyk, pykA, tpiA, PP_0665, PP_3443